NP_bin_38_pep (JianfengLiu1/Biohydrogen_GEMs_iMeta): Exchange and demand reactions
Organism: an organism or community that the file does not name
96 reactions.

Boundary reactions, extracellular space, leaves the system: 5-Methylcytosine; L-alanine-D-glutamate-meso-2,6-diaminoheptanedioate; Acetaldehyde; R Acetoin; 2-Oxoglutarate; L-Alanine; AMP; L-Arginine; L-Asparagine; L-Aspartate; Beta alanylL alanine; Biotin; Benzoate; CMP; CO2; Coenzyme A; L-Cysteine; Deoxyadenosine; D-Fructose 6-phosphate; Flavin adenine dinucleotide oxidized; Ferrypyoverdine P putida KT2440 specific; Folate; L-Glutamine; L-Glutamate; Glycine; GMP; Reduced glutathione; L-Histidine; L-Isoleucine; L-Lactate; L-Leucine; L-Lysine; L-Malate; D-Mannose 6-phosphate; D-Methionine; L-Methionine; Nicotinate; Nicotinamide; NMN; O2; L-Phenylalanine; L-Proline; Pyoverdine P putida specific; D-Ribose; Riboflavin C17H20N4O6; L-Serine; Tagatose; Thiamin; L-Threonine; L-Tryptophan; L-Tyrosine; Undecaprenyl phosphate; L-Valine; Maltose; D-Galacturonate; GLCN; L-Inositol; L-Arabinose; Xylose; D-Mannitol; Glycerol; Methanol; Succinate; Coniferol; Formate; D-Fructose; D-Mannose; Ornithine; Acetate; TRHL; Pyruvate; Methanamine; CELB; Oxalate; Sucrose; Galactose; Xylan.

Boundary reactions, extracellular space, both ways: Calcium; Chloride; Co2+; Copper; Fe2+; Iron (Fe3+); H2O; Hydrogen sulfide; H+; Potassium; Magnesium; Manganese; Sodium; Ammonium; Nitrite; Phosphate; Zinc.

Boundary reactions, cytosol, both ways: Sulfate.

Boundary reactions, cytosol, leaves the system: Glycolaldehyde.